Naphthalene degradation in Shewanella oneidensis
Subsystem of Shewanella_oneidensis_MR-1_SEED_model (cdanielmachado/carveme_paper), a genome-scale metabolic model of Shewanella oneidensis. It holds 8 reactions and 7 genes.
The model file names no subsystems; reactions are grouped by the subsystem or pathway that their identifiers have in BiGG, VMH, KEGG or MetaCyc, so a group may be only a fragment of its pathway.

1. rxn04723, EC 1.2.1.-
   H2O + NAD + 3-Methylsalicylaldehyde <-> NADH + 2 H+ + 3-Methylsalicylate  (cytosol_0)
   Genes: SO3070

2. rxn04712, EC 4.1.99.-
   Fumarate + 2-Methylnaphthalene -> Naphthyl-2-methyl-succinic acid  (cytosol_0)
   Genes: NP_719016.1 or NP_715784.1

3. 2 naphthylmethanol NAD plus oxidoreductase, EC 1.1.1.1
   NAD + (2-Naphthyl)methanol <-> NADH + H+ + 2-Naphthaldehyde  (cytosol_0)
   Genes: SO_A0164 or SO2136 or SO1490 or SO2477

4. rxn04737, EC 1.2.1.-
   H2O + NAD + 2-Naphthaldehyde <-> NADH + 2 H+ + 2-Naphthoic acid  (cytosol_0)
   Genes: SO3070

5. salicylaldehyde:NAD+ oxidoreductase, EC 1.2.1.-, 1.2.1.65
   H2O + NAD + Salicylaldehyde <-> NADH + 2 H+ + SALC  (cytosol_0)
   Genes: SO3070

6. 1 hydroxymethylnaphthalene NAD plus oxidoreductase, EC 1.1.1.1
   NAD + 1-Naphthalenemethanol <-> NADH + H+ + 1-Naphthaldehyde  (cytosol_0)
   Genes: SO2136 or SO1490 or SO_A0164 or SO2477

7. rxn04727, EC 1.2.1.-
   H2O + NAD + 1-Naphthaldehyde <-> NADH + 2 H+ + 1-Naphthoic acid  (cytosol_0)
   Genes: SO3070

8. rxn04744, EC 1.2.1.-
   H2O + NAD + 4-Hydroxymethylsalicylaldehyde <-> NADH + 2 H+ + 4-Hydroxymethylsalicylate  (cytosol_0)
   Genes: SO3070